Biotin metabolism in Bacteroides faecichinchillae
Subsystem of 871325.0 (lanl/friendlyNets), a genome-scale metabolic model of Bacteroides faecichinchillae. It holds 7 reactions and 5 genes.
The model file names no subsystems; reactions are grouped by the subsystem or pathway that their identifiers have in BiGG, VMH, KEGG or MetaCyc, so a group may be only a fragment of its pathway.

- BIOT + ATP -> PPi + Biotinyl-5-AMP in the cytosol. Biotin:CoA ligase (AMP-forming) (EC 6.2.1.11, 6.3.4.10, 6.3.4.11), encoded by SHE79620.1.
- Biotinyl-5-AMP + Apo-[carboxylase] <-> AMP + H+ + Holo-[carboxylase] in the cytosol. Biotinyl-5'-AMP:apo-[carboxylase] ligase (AMP-forming) (EC 6.3.4.10, 6.3.4.11, 6.3.4.15), encoded by SHE79620.1.
- Pimeloyl-CoA + L-Alanine + H+ -> CoA + CO2 + 8-Amino-7-oxononanoate in the cytosol. 6-Carboxyhexanoyl-CoA:L-alanine C-carboxyhexanoyltransferase (decarboxylating) (EC 2.3.1.47), encoded by SHE99280.1.
- 8-Amino-7-oxononanoate + S-Adenosyl-L-methionine <-> 7-8-Diaminononanoate + S-Adenosyl-4-methylthio-2-oxobutanoate in the cytosol. S-Adenosyl-L-methionine:8-amino-7-oxononanoate aminotransferase (EC 2.6.1.62), encoded by SHE99312.1.
- ATP + CO2 + 7-8-Diaminononanoate -> Dethiobiotin + ADP + Phosphate + 3 H+ in the cytosol. 7,8-Diaminononanoate:carbon-dioxide cyclo-ligase (EC 6.3.3.3), encoded by SHE99177.1.
- O-[S-(6-methoxycarbonylhexanoyl)pantetheine-4'-phosphoryl]-L-serine(1-) residue + H2O <-> Methanol + 7-Hydroxy-7-oxoheptanoyl-[acyl-carrier protein] in the cytosol. pimelyl-[acyl-carrier protein] methyl ester hydrolase (EC 3.1.1.85), encoded by SHE99243.1.
- L-Alanine + H+ + 7-Hydroxy-7-oxoheptanoyl-[acyl-carrier protein] -> CO2 + 8-Amino-7-oxononanoate + ACP in the cytosol. RXN-11484 (EC 2.3.1.47), encoded by SHE99280.1.